One subsystem of blankName (saracardoso/Metabolic_Models), a genome-scale metabolic model of Homo sapiens: 572 reactions and 55 genes (part 4 of 4).

426. hydroxylation of cerivastatin-M1 to M24 in hepatocytes, EC 1.14.14.1, 1.14.13.-
   H+ + NADPH + O2 + cerivastatin-M1 -> H2O + NADP+ + cerivastatin-M24  (endoplasmic reticulum)
   Genes: CYP2C8 or CYP3A4
   Evidence: PMID 10976657, 12433802, 9172950, 10976657, 20739906, 9804052, 11129127 Closed in the default model.

427. CRVSM24itr
   cerivastatin-M24 [endoplasmic reticulum] -> cerivastatin-M24 [cytosol] Closed in the default model.

428. efflux of cerivastatin-M24 into bile
   ATP [cytosol] + H2O [cytosol] + cerivastatin-M24 [cytosol] -> ADP [cytosol] + H+ [cytosol] + Pi [cytosol] + cerivastatin-M24 [extracellular]
   Genes: ABCG2 Closed in the default model.

429. exit of cerivastatin-M24 into hepatic vein
   cerivastatin-M24 [cytosol] -> cerivastatin-M24 [extracellular]
   Evidence: PMID 10976657 Closed in the default model.

430. exit of cerivastatin-M1 into hepatic vein
   cerivastatin-M1 [cytosol] -> cerivastatin-M1 [extracellular]
   Evidence: PMID 10976657 Closed in the default model.

431. demethylation of cerivastatin-M23 to M24 in hepatocytes, EC 1.14.14.1, 1.14.13.-
   2 H+ + NADPH + O2 + SAH + cerivastatin-M23 -> H2O2 + NADP+ + SAM + cerivastatin-M24  (endoplasmic reticulum)
   Genes: CYP2C8 or CYP3A4
   Evidence: PMID 10976657, 12433802, 9172950, 10976657, 20739906, 9804052, 11129127 Closed in the default model.

432. cerivastatin uptake by hepatocytes by active transport
   ATP [cytosol] + H2O [cytosol] + cerivastatin [extracellular] -> ADP [cytosol] + H+ [cytosol] + Pi [cytosol] + cerivastatin [cytosol]
   Evidence: PMID 10976657 Closed in the default model.

433. efflux of cerivastatin by P-gp or BCRP from the enterocytes into lumen, EC 3.6.3.44
   ATP [cytosol] + H2O [cytosol] + cerivastatin [cytosol] -> ADP [cytosol] + H+ [cytosol] + Pi [cytosol] + cerivastatin [extracellular]
   Genes: ABCB1 or ABCG2
   Evidence: PMID 20103563 Closed in the default model.

434. cerivastatin uptake by enterocytes
   cerivastatin [extracellular] -> cerivastatin [cytosol]
   Evidence: PMID 10976657 Closed in the default model.

435. CRVSitr
   cerivastatin [cytosol] -> cerivastatin [endoplasmic reticulum] Closed in the default model.

436. demethylation of cerivastatin to M1 in hepatocytes, EC 1.14.14.1, 1.14.13.-
   2 H+ + NADPH + O2 + SAH + cerivastatin -> H2O2 + NADP+ + SAM + cerivastatin-M1  (endoplasmic reticulum)
   Genes: CYP2C8 or CYP3A4
   Evidence: PMID 12433802, 9172950, 10976657, 20739906, 9804052, 11129127 Closed in the default model.

437. glucuronidation of cerivastatin-M1, EC 2.4.1.17
   UDP-glucuronate + cerivastatin-M1 -> H+ + UDP + cerivastatin-M1-glucuronide  (endoplasmic reticulum)
   Genes: UGT1A1 or UGT1A3
   Evidence: PMID 9172950, 11950779, 15801541

438. beta-glucuronidase of cerivastatin-M1-glucuronide to M1 form, EC 3.2.1.31
   H2O + cerivastatin-M1-glucuronide -> glucuronate + cerivastatin-M1  (endoplasmic reticulum)
   Genes: GUSB
   Evidence: PMID 9172950, 11950779, 15801541

439. spontaneous conversion of glucuronide to cerivastatin-M22 in hepatocytes
   SAM + cerivastatin-M1-glucuronide -> glucuronate + H+ + SAH + cerivastatin-M22  (endoplasmic reticulum)
   Evidence: PMID 9172950, 11950779, 15801541 Closed in the default model.

440. CRVSM22itr
   cerivastatin-M22 [endoplasmic reticulum] -> cerivastatin-M22 [cytosol] Closed in the default model.

441. de-lactonization of cerivastatin-M22 to cerivastatin-M1 in hepatocytes
   H+ + H2O + SAH + cerivastatin-M22 -> SAM + cerivastatin-M1  (cytosol)
   Evidence: PMID 9172950, 11950779, 15801541 Closed in the default model.

442. efflux of cerivastatin-M1 into bile
   ATP [cytosol] + H2O [cytosol] + cerivastatin-M1 [cytosol] -> ADP [cytosol] + H+ [cytosol] + Pi [cytosol] + cerivastatin-M1 [extracellular]
   Genes: ABCG2 Closed in the default model.

443. hydroxylation of cerivastatin to M23 in hepatocytes, EC 1.14.14.1
   H+ + NADPH + O2 + cerivastatin -> H2O + NADP+ + cerivastatin-M23  (endoplasmic reticulum)
   Genes: CYP2C8
   Evidence: PMID 12433802, 9172950, 10976657, 20739906, 9804052, 11129127 Closed in the default model.

444. glucuronidation of cerivastatin-M23, EC 2.4.1.17
   UDP-glucuronate + cerivastatin-M23 -> H+ + UDP + cerivastatin-M23-glucuronide  (endoplasmic reticulum)
   Genes: UGT1A1 or UGT1A3
   Evidence: PMID 9172950, 11950779, 15801541

445. beta-glucuronidase of cerivastatin-M23-glucuronide to M23 form, EC 3.2.1.31
   H2O + cerivastatin-M23-glucuronide -> glucuronate + cerivastatin-M23  (endoplasmic reticulum)
   Genes: GUSB
   Evidence: PMID 9172950, 11950779, 15801541

446. spontaneous conversion of glucuronide to cerivastatin-M31 in hepatocytes
   SAM + cerivastatin-M23-glucuronide -> glucuronate + H+ + SAH + cerivastatin-M31  (endoplasmic reticulum)
   Evidence: PMID 9172950, 11950779, 15801541 Closed in the default model.

447. cerivastatin uptake by hepatocytes
   HCO3- [cytosol] + cerivastatin [extracellular] -> HCO3- [extracellular] + cerivastatin [cytosol]
   Genes: SLCO1B1 Closed in the default model.

448. uptake of cyclosporine by the enterocytes
   cyclosporine [extracellular] <-> cyclosporine [cytosol]
   Evidence: PMID 1540489

449. efflux of cyclosporine by P-gp from the enterocytes into lumen, EC 3.6.3.44
   ATP [cytosol] + H2O [cytosol] + cyclosporine [cytosol] -> ADP [cytosol] + H+ [cytosol] + Pi [cytosol] + cyclosporine [extracellular]
   Genes: ABCB1
   Evidence: PMID 20103563

450. CSAitr
   cyclosporine [cytosol] <-> cyclosporine [endoplasmic reticulum]

451. formation of deoxy-fluvastatin-dinor, EC 1.3.3.6, 4.2.1.17, 1.1.1.35, 2.3.1.16
   CoA + H2O + NAD+ + fluvastatin -> acetyl-CoA + H+ + H2O2 + NADH + deoxy-fluvastatin-dinor  (peroxisome)
   Genes: ACAA1 or EHHADH or HSD17B4 or ACOX1
   Evidence: PMID 9804052, 8104114 Closed in the default model.

452. oxidation of fluvastatin to N-desisopropyl-fluvastatin in hepatocytes, EC 1.14.13.-
   4 H+ + NADPH + O2 + 3 SAH + fluvastatin -> H2O2 + NADP+ + 3 SAM + N-desisopropyl-fluvastatin  (endoplasmic reticulum)
   Genes: CYP2C9
   Evidence: PMID 10064574, 11368292, 8104114, 9804052 Closed in the default model.

453. excretion of dehydro-gliclazide into bile
   ATP [cytosol] + H2O [cytosol] + dehydro-gliclazide [cytosol] -> ADP [cytosol] + H+ [cytosol] + Pi [cytosol] + dehydro-gliclazide [extracellular]
   Evidence: PMID 1794262 Closed in the default model.

454. dehydrogenation of gliclazide to dehydro-gliclazide in hepatocytes
   NADP+ + Gliclazide -> H+ + NADPH + dehydro-gliclazide  (cytosol)
   Evidence: PMID 8825191 Closed in the default model.

455. excretion of dehydro-gliclazide into hepatic vein
   dehydro-gliclazide [cytosol] -> dehydro-gliclazide [extracellular]
   Evidence: PMID 8825191 Closed in the default model.

456. oxidation of pravastatin to desacyl pravastatin in hepatocytes, EC 1.14.13.-
   6 H+ + NADPH + 5 SAH + pravastatin -> 2 H2O + NADP+ + 5 SAM + desacyl dehydro-pravastatin  (endoplasmic reticulum)
   Genes: CYP3A4
   Evidence: PMID 9929499, 1680649, 9804052, 11192474

457. DSPVSitr
   desacyl dehydro-pravastatin [endoplasmic reticulum] <-> desacyl dehydro-pravastatin [cytosol]

458. efflux of desacyl dehydro-pravastatin into bile
   ATP [cytosol] + H2O [cytosol] + desacyl dehydro-pravastatin [cytosol] -> ADP [cytosol] + H+ [cytosol] + Pi [cytosol] + desacyl dehydro-pravastatin [extracellular]
   Genes: ABCC2 or ABCB11 or ABCG2
   Evidence: PMID 16714062, 17177112 Closed in the default model.

459. exit of desacyl dehydro-pravastatin into hepatic vein
   desacyl dehydro-pravastatin [cytosol] <-> desacyl dehydro-pravastatin [extracellular]
   Evidence: PMID 1680649, 11192473, 9804052, 16714062, 18563955

460. formation of epoxy derivative of tacrolimus in hepatocytes
   3 H+ + O2 + 3 SAH + Tacrolimus -> 3 SAM + 31-O-Desmethyl,19-Hydroxy,37, 39-Epoxy-tacrolimus  (endoplasmic reticulum)
   Evidence: PMID 12190331, 7536652, 17965516, 16501005 Closed in the default model.

461. glucuronidation of fluvastatin
   UDP-glucuronate + fluvastatin -> H+ + UDP + fluvstatin-glucuronide  (endoplasmic reticulum)
   Evidence: PMID 15801541, 11950779, 8104114 Closed in the default model.

462. spontaneous conversion of glucuronide to trans-lactone-fluvastatin in hepatocytes
   fluvstatin-glucuronide -> glucuronate + trans-lactone-fluvastatin  (endoplasmic reticulum)
   Evidence: PMID 15801541, 11950779, 8104114 Closed in the default model.

463. hydrolysis of lactone to fluvastatin in hepatocytes
   H2O + trans-lactone-fluvastatin -> fluvastatin  (endoplasmic reticulum)
   Evidence: PMID 15801541, 11950779, 8104114 Closed in the default model.

464. TLACFVSitr
   trans-lactone-fluvastatin [endoplasmic reticulum] -> trans-lactone-fluvastatin [cytosol] Closed in the default model.

465. exit of trans-lactone-fluvastatin into hepatic vein for excretion in urine
   trans-lactone-fluvastatin [cytosol] -> trans-lactone-fluvastatin [extracellular]
   Evidence: PMID 8104114, 11368292 Closed in the default model.

466. efflux of fluvastatin into bile for excretion into faeces
   ATP [cytosol] + H2O [cytosol] + fluvastatin [cytosol] -> ADP [cytosol] + H+ [cytosol] + Pi [cytosol] + fluvastatin [extracellular] Closed in the default model.

467. uptake of fluvastatin by enterocytes
   HCO3- [cytosol] + fluvastatin [extracellular] -> HCO3- [extracellular] + fluvastatin [cytosol]
   Genes: SLCO2B1 Closed in the default model.

468. efflux of fluvastatin from enterocytes into portal blood
   fluvastatin [cytosol] -> fluvastatin [extracellular]
   Evidence: PMID 11368292 Closed in the default model.

469. threo isomer formation of fluvastatin
   fluvastatin -> threo-isomer of fluvastain  (cytosol)
   Evidence: PMID 8104114 Closed in the default model.

470. exit of threo-isomer of fluvastain into hepatic vein for excretion in urine
   threo-isomer of fluvastain [cytosol] -> threo-isomer of fluvastain [extracellular]
   Evidence: PMID 8104114, 11368292 Closed in the default model.

471. FVSitx
   fluvastatin [cytosol] -> fluvastatin [peroxisome] Closed in the default model.

472. FVSCOAhc
   ATP + CoA + fluvastatin -> AMP + PPi + fluvastatin-CoA form  (cytosol) Closed in the default model.

473. FVSCOAitx
   fluvastatin-CoA form [cytosol] -> fluvastatin-CoA form [peroxisome] Closed in the default model.

474. beta oxidation (4 cycles) & CYP oxidation of fluvastatin-CoA to des-isoproylpropionic-acid-fluvastatin-CoA in hepatocytes, EC 1.3.3.6, 4.2.1.17, 1.1.1.35, 2.3.1.16, 1.14.13.-
   4 CoA + 2 H2O + 4 NAD+ + NADPH + 2 O2 + fluvastatin-CoA form -> 4 acetyl-CoA + 3 H+ + 2 H2O2 + 4 NADH + NADP+ + des-isoproylpropionic-acid-fluvastatin-CoA  (peroxisome)
   Genes: ACAA1 or EHHADH or HSD17B4 or CYP2C9 or ACOX1
   Evidence: PMID 9804052, 8104114 Closed in the default model.

475. PROFVSCOAitx
   des-isoproylpropionic-acid-fluvastatin-CoA [peroxisome] -> des-isoproylpropionic-acid-fluvastatin-CoA [cytosol] Closed in the default model.

476. thioesterase/ hydrolase for release of des-isoproylpropionic-acid-fluvastatin in hepatocytes
   H2O + 2 SAM + des-isoproylpropionic-acid-fluvastatin-CoA -> CoA + 2 H+ + 2 SAH + des-isoproylpropionic-acid-fluvastatin  (cytosol)
   Evidence: PMID 9804052, 8104114 Closed in the default model.

477. exit of des-isoproylpropionic-acid-fluvastatin into hepatic vein
   des-isoproylpropionic-acid-fluvastatin [cytosol] -> des-isoproylpropionic-acid-fluvastatin [extracellular]
   Evidence: PMID 8104114, 11368292 Closed in the default model.

478. FVSitr
   fluvastatin [cytosol] -> fluvastatin [endoplasmic reticulum] Closed in the default model.

479. excretion of gliclazide into bile
   ATP [cytosol] + H2O [cytosol] + Gliclazide [cytosol] -> ADP [cytosol] + H+ [cytosol] + Pi [cytosol] + Gliclazide [extracellular]
   Evidence: PMID 1794262 Closed in the default model.

480. uptake of gliclazide into enterocytes
   Gliclazide [extracellular] -> Gliclazide [cytosol]
   Evidence: PMID 18844675, 1794262 Closed in the default model.

481. GLZitr
   Gliclazide [cytosol] -> Gliclazide [endoplasmic reticulum] Closed in the default model.

482. oxidation of gliclazide to methyl-hydroxy-gliclazide in hepatocytes, EC 1.14.13.-, 1.14.14.1
   H+ + NADPH + O2 + Gliclazide -> H2O + NADP+ + Methyl-hydroxy-gliclazide  (endoplasmic reticulum)
   Genes: CYP2C18 or CYP2C9 or CYP2C19
   Evidence: PMID 18204476, 1794262, 17517049, 8825191, 3984386 Closed in the default model.

483. MHGLZitr
   Methyl-hydroxy-gliclazide [endoplasmic reticulum] -> Methyl-hydroxy-gliclazide [cytosol] Closed in the default model.

484. excretion of Methyl-hydroxy-gliclazide into bile
   ATP [cytosol] + H2O [cytosol] + Methyl-hydroxy-gliclazide [cytosol] -> ADP [cytosol] + H+ [cytosol] + Pi [cytosol] + Methyl-hydroxy-gliclazide [extracellular]
   Evidence: PMID 1794262 Closed in the default model.

485. excretion of Methyl-hydroxy-gliclazide into hepatic vein
   Methyl-hydroxy-gliclazide [cytosol] -> Methyl-hydroxy-gliclazide [extracellular]
   Evidence: PMID 8825191 Closed in the default model.

486. oxidation of losartan to active metabolite EXP3174 (M6) in hepatocytes, EC 1.14.13.-
   O2 + Losartan -> H+ + H2O + Losartan-E3174/ losartan-M6  (endoplasmic reticulum)
   Genes: CYP2C9 or CYP3A4
   Evidence: PMID 16029066, 7736913, 1352222, 8529329, 7736926, 11408373 Closed in the default model.

487. glucuronidation of losartan-M6 to losartan-M4 in hepatocytes
   UDP-glucuronate + Losartan-E3174/ losartan-M6 -> UDP + Losartan-M4 (glucuronide derivative)  (endoplasmic reticulum)
   Evidence: PMID 16029066, 1352222, 18378273 Closed in the default model.

488. LST4EXPitr
   Losartan-E3174/ losartan-M6 [endoplasmic reticulum] -> Losartan-E3174/ losartan-M6 [cytosol] Closed in the default model.

489. uptake of Losartan-E3174 into hepatocytes
   chloride [cytosol] + Losartan-E3174/ losartan-M6 [extracellular] -> chloride [extracellular] + Losartan-E3174/ losartan-M6 [cytosol]
   Evidence: PMID 12024214 Closed in the default model.

490. uptake of losartan via antiport into enterocytes
   chloride [cytosol] + Losartan [extracellular] <-> chloride [extracellular] + Losartan [cytosol]
   Evidence: PMID 12024214

491. efflux of Torasemide-M1 into hepatic vein
   chloride [extracellular] + Torasemide-M1 [cytosol] -> chloride [cytosol] + Torasemide-M1 [extracellular]
   Evidence: PMID 9474471 Closed in the default model.

492. uptake of Losartan-N2-glucuronide / Losartan-M7 into hepatocytes
   chloride [cytosol] + Losartan-N2-glucuronide / Losartan-M7 [extracellular] -> chloride [extracellular] + Losartan-N2-glucuronide / Losartan-M7 [cytosol]
   Evidence: PMID 12024214 Closed in the default model.

493. efflux of Torasemide-M3 into hepatic vein
   chloride [extracellular] + Torasemide-M3 [cytosol] -> chloride [cytosol] + Torasemide-M3 [extracellular]
   Evidence: PMID 9474471 Closed in the default model.

494. efflux of Torasemide-M5 into hepatic vein
   chloride [extracellular] + Torasemide-M5 [cytosol] -> chloride [cytosol] + Torasemide-M5 [extracellular]
   Evidence: PMID 9474471 Closed in the default model.

495. efflux of Torasemide into hepatic vein
   chloride [extracellular] + Torasemide [cytosol] -> chloride [cytosol] + Torasemide [extracellular]
   Evidence: PMID 9474471 Closed in the default model.

496. uptake of torasemide into enterocytes via antiport
   HCO3- [cytosol] + Torasemide [extracellular] -> HCO3- [extracellular] + Torasemide [cytosol] Closed in the default model.

497. TMDitr
   Torasemide [cytosol] -> Torasemide [endoplasmic reticulum] Closed in the default model.

498. tolyl methylhydroxylation of torasemide in hepatocytes, EC 1.14.13.-
   H+ + NADPH + O2 + Torasemide -> H2O + NADP+ + Torasemide-M1  (endoplasmic reticulum)
   Genes: CYP2C9
   Evidence: PMID 7891318, 9474471, 15592327, 16969365, 19442083 Closed in the default model.

499. oxidation of torasemide-M1 to M5 in hepatocytes, EC 1.14.13.-
   O2 + Torasemide-M1 -> H+ + H2O + Torasemide-M5  (endoplasmic reticulum)
   Genes: CYP2C9
   Evidence: PMID 7891318, 9474471, 15592327, 16969365, 19442083 Closed in the default model.

500. TMDM1itr
   Torasemide-M1 [endoplasmic reticulum] -> Torasemide-M1 [cytosol] Closed in the default model.

501. hydroxylation of torasemide to torasemide-M3 in hepatocytes
   H+ + NADPH + O2 + Torasemide -> H2O + NADP+ + Torasemide-M3  (endoplasmic reticulum)
   Evidence: PMID 7891318, 9474471, 15592327, 16969365, 19442083 Closed in the default model.

502. uptake of torasemide into hepatocytes via OAT1
   AKG [cytosol] + Na+ [extracellular] + Torasemide [extracellular] -> AKG [extracellular] + Na+ [cytosol] + Torasemide [cytosol]
   Genes: SLC22A6
   Evidence: PMID 15039295, 16934049, 15592327, 10919840 Closed in the default model.

503. uptake of torasemide into enterocytes via diffusion
   Torasemide [extracellular] -> Torasemide [cytosol] Closed in the default model.

504. efflux of losartan by P-gp from the enterocytes into lumen, EC 3.6.3.44
   ATP [cytosol] + H2O [cytosol] + Losartan [cytosol] -> ADP [cytosol] + H+ [cytosol] + Pi [cytosol] + Losartan [extracellular]
   Genes: ABCB1
   Evidence: PMID 20103563

505. uptake of losartan via diffusion into enterocytes
   Losartan [extracellular] -> Losartan [cytosol]
   Evidence: PMID 10725273, 18824524 Closed in the default model.

506. LSTNitr
   Losartan [cytosol] -> Losartan [endoplasmic reticulum] Closed in the default model.

507. formation of losartan-N1-glucuronide in hepatocytes, EC 2.4.1.17
   UDP-glucuronate + Losartan -> UDP + Losartan-N1-glucuronide  (endoplasmic reticulum)
   Genes: UGT1A10
   Evidence: PMID 18378273 Closed in the default model.

508. oxidation of losartan to Losartan-M1 in hepatocytes, EC 1.14.13.-
   H+ + NADPH + O2 + Losartan -> H2O + NADP+ + Losartan-M1  (endoplasmic reticulum)
   Genes: CYP2C9 or CYP3A4
   Evidence: PMID 16029066, 1352222, 18378273 Closed in the default model.

509. oxidation of losartan to Losartan-M2 in hepatocytes, EC 1.14.13.-
   H+ + NADPH + O2 + Losartan -> H2O + NADP+ + Losartan-M2  (endoplasmic reticulum)
   Genes: CYP2C9 or CYP3A4
   Evidence: PMID 16029066, 1352222, 18378273 Closed in the default model.

510. oxidation of losartan to Losartan-M5 in hepatocytes, EC 1.14.13.-
   H+ + NADPH + O2 + Losartan -> H2O + NADP+ + Losartan-M5  (endoplasmic reticulum)
   Genes: CYP2C9 or CYP3A4
   Evidence: PMID 16029066, 1352222, 18378273 Closed in the default model.

511. glucuronidation of losartan to losartan-M7/Losartan-N2-glucuronide in hepatocytes, EC 2.4.1.17
   UDP-glucuronate + Losartan -> UDP + Losartan-N2-glucuronide / Losartan-M7  (endoplasmic reticulum)
   Genes: UGT2B7 or UGT2B17 or UGT1A9 or UGT1A1 or UGT1A8 or UGT1A10 or UGT1A3 or UGT1A7 or UGT1A4
   Evidence: PMID 16029066, 1352222, 18378273 Closed in the default model.

512. LSTNM7itr
   Losartan-N2-glucuronide / Losartan-M7 [endoplasmic reticulum] -> Losartan-N2-glucuronide / Losartan-M7 [cytosol] Closed in the default model.

513. reconversion of open acid form to lactone form of lovastatin
   ATP + lovastatin-hydroxyacid form -> AMP + PPi + lovastatin lactone form  (cytosol)
   Evidence: PMID 11560866, 7905377, 11950779 Closed in the default model.

514. conversion of pro-durg lovastatin to active hydroxyacid form in hepatocytes, EC 3.1.1.2
   H2O + lovastatin lactone form -> H+ + lovastatin-hydroxyacid form  (cytosol)
   Genes: PON3
   Evidence: PMID 9929499, 15772423, 1929403

515. efflux of lovastatin acid by P-gp from the enterocytes into lumen, EC 3.6.3.44
   ATP [cytosol] + H2O [cytosol] + lovastatin-hydroxyacid form [cytosol] -> ADP [cytosol] + H+ [cytosol] + Pi [cytosol] + lovastatin-hydroxyacid form [extracellular]
   Genes: ABCB1
   Evidence: PMID 20103563

516. LVSTACIDitr
   lovastatin-hydroxyacid form [cytosol] <-> lovastatin-hydroxyacid form [endoplasmic reticulum]

517. hydroxylation of lovastatin-hydroxyacid form to 6-beta-hydroxy-lovastatin-acid form, EC 1.14.13.-, 1.14.14.1
   H+ + NADPH + O2 + lovastatin-hydroxyacid form -> H2O + NADP+ + 6'-beta-hydroxy-lovastatin-acid form  (endoplasmic reticulum)
   Genes: CYP3A5 or CYP2C8 or CYP3A4
   Evidence: PMID 15998357

518. hydroxylation of lovastatin-hydroxyacid form to 6-beta-hydroxy-lovastatin-acid form, EC 1.14.13.-, 1.14.14.1
   H+ + NADPH + O2 + lovastatin-hydroxyacid form -> 2 H2O + NADP+ + 6'-exomethylene-lovastatin-acid form  (endoplasmic reticulum)
   Genes: CYP3A5 or CYP2C8 or CYP3A4
   Evidence: PMID 15998357

519. efflux of lovastatin lactone by P-gp from the enterocytes into lumen, EC 3.6.3.44
   ATP [cytosol] + H2O [cytosol] + lovastatin lactone form [cytosol] -> ADP [cytosol] + H+ [cytosol] + Pi [cytosol] + lovastatin lactone form [extracellular]
   Genes: ABCB1
   Evidence: PMID 20103563

520. uptake of lovastatin by enterocytes
   lovastatin lactone form [extracellular] <-> lovastatin lactone form [cytosol]
   Evidence: PMID 16714062

521. LVSTitr
   lovastatin lactone form [cytosol] <-> lovastatin lactone form [endoplasmic reticulum]

522. oxidation of lovastatin to 3-hydroxy-lovastatin in hepatocytes, EC 1.14.13.-, 1.14.14.1
   H+ + NADPH + O2 + lovastatin lactone form -> H2O + NADP+ + 3''-hydroxy-lovastatin lactone form  (endoplasmic reticulum)
   Genes: CYP3A5 or CYP2C8 or CYP3A4
   Evidence: PMID 1929403, 15998357, 11029845

523. 3HLVSTitr
   3''-hydroxy-lovastatin lactone form [endoplasmic reticulum] <-> 3''-hydroxy-lovastatin lactone form [cytosol]

524. oxidation of lovastatin to 6-beta-hydroxy-lovastatin in hepatocytes, EC 1.14.13.-, 1.14.14.1
   H+ + NADPH + O2 + lovastatin lactone form -> H2O + NADP+ + 6'-beta-hydroxy-lovastatin lactone form  (endoplasmic reticulum)
   Genes: CYP3A5 or CYP2C8 or CYP3A4
   Evidence: PMID 1929403, 15998357, 11029845

525. oxidation of lovastatin to 6-exomethylene-lovastatin in hepatocytes, EC 1.14.13.-, 1.14.14.1
   H+ + NADPH + O2 + lovastatin lactone form -> 2 H2O + NADP+ + 6'-exomethylene-lovastatin lactone form  (endoplasmic reticulum)
   Genes: CYP3A5 or CYP2C8 or CYP3A4
   Evidence: PMID 1929403, 15998357, 11029845

526. efflux of midazolam-glucuronide into hepatic vein
   Midazolam-glucuronide [cytosol] -> Midazolam-glucuronide [extracellular]
   Evidence: PMID 18256203, 7199324 Closed in the default model.

527. uptake of midazolam by enterocytes
   Midazolam [extracellular] <-> Midazolam [cytosol]
   Evidence: PMID 17498391

528. efflux of midazolam by P-gp from the enterocytes into lumen, EC 3.6.3.44
   ATP [cytosol] + H2O [cytosol] + Midazolam [cytosol] -> ADP [cytosol] + H+ [cytosol] + Pi [cytosol] + Midazolam [extracellular]
   Genes: ABCB1
   Evidence: PMID 12751631

529. MDZitr
   Midazolam [cytosol] <-> Midazolam [endoplasmic reticulum]

530. MDZGLChr
   UDP-glucuronate + Midazolam -> UDP + Midazolam-glucuronide  (endoplasmic reticulum) Closed in the default model.

531. MDZGLCitr
   Midazolam-glucuronide [endoplasmic reticulum] -> Midazolam-glucuronide [cytosol] Closed in the default model.

532. efflux of pitavastatin by BCRP from the enterocytes into lumen
   ATP [cytosol] + H2O [cytosol] + pitavastatin [cytosol] -> ADP [cytosol] + H+ [cytosol] + Pi [cytosol] + pitavastatin [extracellular]
   Genes: ABCG2 Closed in the default model.

533. uptake of pitavastatin by enterocytes
   HCO3- [cytosol] + pitavastatin [extracellular] -> HCO3- [extracellular] + pitavastatin [cytosol]
   Genes: SLCO1A2 or SLCO2B1 Closed in the default model.

534. efflux of pitavastatin from enterocytes into portal blood
   pitavastatin [cytosol] -> pitavastatin [extracellular]
   Evidence: PMID 17721009, 17657716, 17086094 Closed in the default model.

535. PTVSTitr
   pitavastatin [cytosol] -> pitavastatin [endoplasmic reticulum] Closed in the default model.

536. glucuronidation of pitavastatin in hepatocytes, EC 2.4.1.17
   2 UDP-glucuronate + pitavastatin -> 2 UDP + pitavastatin-glucuronide  (endoplasmic reticulum)
   Genes: UGT1A6 or UGT2B7 or UGT1A1 or UGT1A3 or UGT1A4
   Evidence: PMID 12519692, 15801541, 11950779 Closed in the default model.

537. spontaneous conversion of glucuronide to lactone form of pitavastatin in hepatocytes
   pitavastatin-glucuronide -> 2 glucuronate + pitavastatin-lactone  (endoplasmic reticulum)
   Evidence: PMID 12519692, 15801541, 11950779 Closed in the default model.

538. hydrolysis of latone to free acid form of pitavastatin in hepatocytes, EC 3.1.1.2
   2 H2O + pitavastatin-lactone -> 2 H+ + pitavastatin  (endoplasmic reticulum)
   Genes: PON3
   Evidence: PMID 12519692, 15801541, 11950779 Closed in the default model.

539. oxidation of pitavastatin to pitavastatin-M13 in hepatocytes, EC 1.14.13.-, 1.14.14.1
   H+ + NADPH + 2 O2 + pitavastatin -> H2O2 + NADP+ + pitavastatin-M13  (endoplasmic reticulum)
   Genes: CYP2C9 or CYP2C8
   Evidence: PMID 12519692, 10077432 Closed in the default model.

540. PTVSTM13itr
   pitavastatin-M13 [endoplasmic reticulum] -> pitavastatin-M13 [cytosol] Closed in the default model.

541. PTVSTM13te
   pitavastatin-M13 [cytosol] -> pitavastatin-M13 [extracellular] Closed in the default model.

542. oxidation of pitavastatin to pitavastatin-M3 in hepatocytes, EC 1.14.13.-
   O2 + pitavastatin -> 2 H2O + pitavastatin-M3  (endoplasmic reticulum)
   Genes: CYP3A4
   Evidence: PMID 12519692, 10077432 Closed in the default model.

543. PTVSTLACitr
   pitavastatin-lactone [endoplasmic reticulum] -> pitavastatin-lactone [cytosol] Closed in the default model.

544. exit of pravastatin-lactone into hepatic vein
   pitavastatin-lactone [cytosol] -> pitavastatin-lactone [extracellular]
   Evidence: PMID 12519692, 22356292 Closed in the default model.

545. pravastatin efflux into lumen for excretion into feces
   ATP [cytosol] + H2O [cytosol] + pravastatin [cytosol] -> ADP [cytosol] + H+ [cytosol] + Pi [cytosol] + pravastatin [extracellular]
   Genes: ABCC2 or ABCG2
   Evidence: PMID 17177112 Closed in the default model.

546. uptake of pravastatin by enterocytes via proton coupled mechanism
   H+ [extracellular] + pravastatin [extracellular] -> H+ [cytosol] + pravastatin [cytosol]
   Evidence: PMID 11192473, 1680649, 11192473 Closed in the default model.

547. pravastatin exit into portal blood
   pravastatin [cytosol] <-> pravastatin [extracellular]
   Evidence: PMID 11192473

548. uptake of pravastatin by enterocytes
   HCO3- [cytosol] + pravastatin [extracellular] -> HCO3- [extracellular] + pravastatin [cytosol]
   Genes: SLCO2B1
   Evidence: PMID 12724351 Closed in the default model.

549. PVSitr
   pravastatin [cytosol] <-> pravastatin [endoplasmic reticulum]

550. glucuronidation of pravastatin in hepatocytes
   UDP-glucuronate + pravastatin -> H+ + UDP + pravastatin glucuronide  (endoplasmic reticulum)
   Evidence: PMID 1680649, 11950779 Closed in the default model.

551. PVSGLUCitr
   pravastatin glucuronide [endoplasmic reticulum] -> pravastatin glucuronide [cytosol] Closed in the default model.

552. efflux of pravastatin glucuronide into bile
   ATP [cytosol] + H2O [cytosol] + pravastatin glucuronide [cytosol] -> ADP [cytosol] + H+ [cytosol] + Pi [cytosol] + pravastatin glucuronide [extracellular]
   Genes: ABCC2 or ABCB11 or ABCG2
   Evidence: PMID 16714062, 17177112 Closed in the default model.

553. exit of pravastatin glucuronide into hepatic vein
   pravastatin glucuronide [cytosol] -> pravastatin glucuronide [extracellular]
   Evidence: PMID 1680649, 11192473, 9804052, 16714062, 18563955 Closed in the default model.

554. formation of triol metabolite of pravastatin in hepatocytes, EC 1.14.13.-
   2 H+ + 2 NADPH + 2 O2 + pravastatin -> H2O2 + 2 NADP+ + triol metabolite of pravastatin  (endoplasmic reticulum)
   Genes: CYP3A4
   Evidence: PMID 9929499, 1680649, 9804052, 11192474 Closed in the default model.

555. TRIPVSitr
   triol metabolite of pravastatin [endoplasmic reticulum] -> triol metabolite of pravastatin [cytosol] Closed in the default model.

556. efflux of triol metabolite of pravastatin into bile
   ATP [cytosol] + H2O [cytosol] + triol metabolite of pravastatin [cytosol] -> ADP [cytosol] + H+ [cytosol] + Pi [cytosol] + triol metabolite of pravastatin [extracellular]
   Genes: ABCC2 or ABCB11 or ABCG2
   Evidence: PMID 16714062, 17177112 Closed in the default model.

557. exit of triol metabolite of pravastatin into hepatic vein
   triol metabolite of pravastatin [cytosol] -> triol metabolite of pravastatin [extracellular]
   Evidence: PMID 1680649, 11192473, 9804052, 16714062, 18563955 Closed in the default model.

558. efflux of simvastatin dihydroxy acid form into bile
   ATP [cytosol] + H2O [cytosol] + simvastatin dihydroxy acid form [cytosol] -> ADP [cytosol] + H+ [cytosol] + Pi [cytosol] + simvastatin dihydroxy acid form [extracellular]
   Genes: ABCB1

559. efflux of simvastatin dihydroxy acid form into hepatic vein
   simvastatin dihydroxy acid form [cytosol] <-> simvastatin dihydroxy acid form [extracellular]
   Evidence: PMID 1971563

560. beta-glucuronidation of simvastatin-acyl-glucuronide to simvastatin dihydroxy acid form, EC 3.2.1.31
   H2O + simvastatin-acyl-glucuronide -> glucuronate + H+ + simvastatin dihydroxy acid form  (endoplasmic reticulum)
   Genes: GUSB
   Evidence: PMID 11950779

561. glucuronidation of the open acid form of simvastatin, EC 2.4.1.17
   UDP-glucuronate + simvastatin dihydroxy acid form -> UDP + simvastatin-acyl-glucuronide  (endoplasmic reticulum)
   Genes: UGT1A1 or UGT1A3
   Evidence: PMID 11950779

562. spontaneous conversion of glucuronide to lactone form of simvastatin
   simvastatin-acyl-glucuronide -> glucuronate + simvastatin lactone form  (endoplasmic reticulum)
   Evidence: PMID 11950779 Closed in the default model.

563. efflux of simvastatin by P-gp from the enterocytes into lumen, EC 3.6.3.44
   ATP [cytosol] + H2O [cytosol] + simvastatin lactone form [cytosol] -> ADP [cytosol] + H+ [cytosol] + Pi [cytosol] + simvastatin lactone form [extracellular]
   Genes: ABCB1
   Evidence: PMID 15616150

564. uptake of simvastatin by enterocytes
   simvastatin lactone form [extracellular] <-> simvastatin lactone form [cytosol]
   Evidence: PMID 16714062

565. conversion of simvastatin pro-drug to active form, EC 3.1.1.2
   H2O + simvastatin lactone form -> H+ + simvastatin dihydroxy acid form  (cytosol)
   Genes: PON3
   Evidence: PMID 1976071, 9321523, 1971563, 11950779 Closed in the default model.

566. conversion of open acid form to lactone form of simvastatin
   ATP + simvastatin dihydroxy acid form -> AMP + PPi + simvastatin lactone form  (cytosol)
   Evidence: PMID 11950779 Closed in the default model.

567. SMVitr
   simvastatin lactone form [cytosol] -> simvastatin lactone form [endoplasmic reticulum] Closed in the default model.

568. SMVACIDitr
   simvastatin dihydroxy acid form [cytosol] -> simvastatin dihydroxy acid form [endoplasmic reticulum] Closed in the default model.

569. uptake of simvastatin by hepatocytes
   HCO3- [cytosol] + simvastatin lactone form [extracellular] -> HCO3- [extracellular] + simvastatin lactone form [cytosol]
   Genes: SLCO1B1
   Evidence: PMID 21245207, 19785645, 21942630 Closed in the default model.

570. uptake of tacrolimus by enterocytes
   Tacrolimus [extracellular] <-> Tacrolimus [cytosol]
   Evidence: PMID 12676880

571. efflux of tacrolimus into intestinal lumen by P-gp
   ATP [cytosol] + H2O [cytosol] + Tacrolimus [cytosol] -> ADP [cytosol] + H+ [cytosol] + Pi [cytosol] + Tacrolimus [extracellular]
   Genes: ABCB1

572. TACRitr
   Tacrolimus [cytosol] <-> Tacrolimus [endoplasmic reticulum]

Subsystem: Drug metabolism